Exchange and demand reactions in Apilactobacillus kunkeei
Subsystem of Lactobacillus kunkeei strain LAdo (Tjmoutinho/Lactobacillus), a genome-scale metabolic model of Apilactobacillus kunkeei. It holds 82 reactions.

Boundary reactions, extracellular, both ways: L-methionine R-oxide; Pb; Glycine; H+; L-alanylglycine; ala-L-Thr-L; ala-L-glu-L; Cd2+; H2O; L-Glutamate; Na+; Cu2+; Cys-Gly; GLCN; NH3; L-Arginine; Ornithine; Glycerol; Gly-Met; Phosphate; L-Methionine; ala-L-asp-L; Gly-Phe; D-Serine; L-Serine; D-Methionine; Butyro-betaine; Gly-Cys; XAN; Gly-Gln; D-Alanine; Mg; L-Lysine; BET; Gly-Tyr; fe3; Mn2+; ARSENOBETAINE; L-Methionine S-oxide; Hg2+; Ala-Leu; gly-asp-L; D-Ribose; HYXN; crotonobetaine; gly-pro-L; Gly-Leu; O2; gly-glu-L; Ala-Gln; Uracil; met-L-ala-L; gly-asn-L; K+; Ala-His; CO2; Menaquinone 7; Cobinamide; Cl-; Sulfate; Thiamin; Riboflavin; L-Isoleucine; ocdca; dGTP; Palmitate; Folate; Co2+; Spermidine; Heme; Dextrin; Dephospho-CoA; GMP; 4-Hydroxybenzoate; L-Tryptophan; Ca2+; L-Valine; CoA; NADP; Putrescine; Zn2+.
Boundary reactions, cytosol, both ways: Biomass.